Pathway: Limonene and pinene degradation - Sphingobium sp. EP60837
KEGG pathway sphb00903
Organism: Sphingobium sp. EP60837 (Prokaryotes > Bacteria > Alphaproteobacteria > Sphingobium)
Projected from a reference pathway through KEGG orthologs, so not all of it need apply to this organism.
Class: Metabolism > Metabolism of terpenoids and polyketides

## Reactions
- Perillyl aldehyde => Perillic acid. Perillyl aldehyde + H2O + NAD+ <=> Perillic acid + NADH + H+ (R06366, EC 1.2.1.3). Catalysed by aldehyde dehydrogenase (NAD+): EP837_00049, gabD (EP837_00236), betB (EP837_00567), EP837_03741.
- (R)-Limonene => Limonene-1,2-epoxide. (R)-Limonene + NADH + Oxygen + H+ <=> Limonene-1,2-epoxide + NAD+ + H2O (R06398, EC 1.14.13.107). Catalysed by limonene 1,2-monooxygenase: EP837_02941.
- (S)-Limonene => (4S)-Limonene-1,2-epoxide. (S)-Limonene + NADH + H+ + Oxygen <=> (4S)-Limonene-1,2-epoxide + NAD+ + H2O (R09385, EC 1.14.13.107). Catalysed by limonene 1,2-monooxygenase: EP837_02941.
- (S)-Limonene => (4S)-Limonene-1,2-epoxide. (S)-Limonene + NADPH + Oxygen + H+ <=> (4S)-Limonene-1,2-epoxide + NADP+ + H2O (R09389, EC 1.14.13.107). Catalysed by limonene 1,2-monooxygenase: EP837_02941.
- (R)-Limonene => Limonene-1,2-epoxide. (R)-Limonene + NADPH + Oxygen + H+ <=> Limonene-1,2-epoxide + NADP+ + H2O (R09393, EC 1.14.13.107). Catalysed by limonene 1,2-monooxygenase: EP837_02941.
